ecModel_batch (SysBioChalmers/EnzymeConstrained_humanModels): Fatty acid oxidation (part 1 of 7)
Organism: Homo sapiens
977 reactions and 57 genes.

- isovaleryl-CoA [mitochondria] => isovaleryl-CoA [cytosol]. Transport of Isovaleryl Coenzyme A from Mitochondria into Cytosol, encoded by DBI.
- L-carnitine + isovaleryl-CoA => pmet_C50CPT1 in the cytosol. Production of Isovalerylcarnitine (arm), encoded by CPT1A or CPT1C or CPT1B.
- 0.0057438 prot_P50416 [extracellular] + pmet_C50CPT1 [cytosol] => CoA [cytosol] + Isovaleryl Carnitine [cytosol]. Production of Isovalerylcarnitine (No1), encoded by CPT1A.
- CoA + Isovaleryl Carnitine => pmet_C50CPT1_REV in the cytosol. Production of Isovalerylcarnitine (reversible) (arm), encoded by CPT1A or CPT1C or CPT1B.
- 0.0057438 prot_P50416 [extracellular] + pmet_C50CPT1_REV [cytosol] => L-carnitine [cytosol] + isovaleryl-CoA [cytosol]. Production of Isovalerylcarnitine (reversible) (No1), encoded by CPT1A.
- L-carnitine + (2E)-hexadecenoyl-CoA => pmet_C161CPT12 in the cytosol. Carnitine O-Palmitoyltransferase (arm), encoded by CPT1A or CPT1C or CPT1B.
- 0.0057438 prot_P50416 [extracellular] + pmet_C161CPT12 [cytosol] => CoA [cytosol] + hexadecenoylcarnitine(9) [cytosol]. Carnitine O-Palmitoyltransferase (No1), encoded by CPT1A.
- hexadecenoylcarnitine(9) [cytosol] => hexadecenoylcarnitine(9) [mitochondria]. C161 Transport into the Mitochondria (EC 2.3.1.21), encoded by SLC25A20.
- hexadecenoylcarnitine(9) [mitochondria] => hexadecenoylcarnitine(9) [cytosol]. C161 Transport into the Mitochondria (reversible) (EC 2.3.1.21), encoded by SLC25A20.
- CoA + hexadecenoylcarnitine(9) => pmet_C161CPT12_REV in the cytosol. Carnitine O-Palmitoyltransferase (reversible) (arm), encoded by CPT1A or CPT1C or CPT1B.
- 0.0057438 prot_P50416 [extracellular] + pmet_C161CPT12_REV [cytosol] => L-carnitine [cytosol] + (2E)-hexadecenoyl-CoA [cytosol]. Carnitine O-Palmitoyltransferase (reversible) (No1), encoded by CPT1A.
- L-carnitine + oleoyl-CoA => pmet_C181CPT1 in the cytosol. Transport of Octadecenoyl Coenzyme A into Mitochondrial Matrix (arm), encoded by CPT1A or CPT1C or CPT1B.
- 0.0057438 prot_P50416 [extracellular] + pmet_C181CPT1 [cytosol] => CoA [cytosol] + octadecenoylcarnitine(5) [cytosol]. Transport of Octadecenoyl Coenzyme A into Mitochondrial Matrix (No1), encoded by CPT1A.
- octadecenoylcarnitine(5) [cytosol] => octadecenoylcarnitine(5) [mitochondria]. C181 Transport into the Mitochondria (EC 2.3.1.21), encoded by SLC25A20.
- octadecenoylcarnitine(5) [mitochondria] => octadecenoylcarnitine(5) [cytosol]. C181 Transport into the Mitochondria (reversible) (EC 2.3.1.21), encoded by SLC25A20.
- CoA + octadecenoylcarnitine(5) => pmet_C181CPT1_REV in the cytosol. Transport of Octadecenoyl Coenzyme A into Mitochondrial Matrix (reversible) (arm), encoded by CPT1A or CPT1C or CPT1B.
- 0.0057438 prot_P50416 [extracellular] + pmet_C181CPT1_REV [cytosol] => L-carnitine [cytosol] + oleoyl-CoA [cytosol]. Transport of Octadecenoyl Coenzyme A into Mitochondrial Matrix (reversible) (No1), encoded by CPT1A.
- (2E)-octadecenoyl-CoA + L-carnitine => pmet_ELAIDCPT1 in the cytosol. Carnitine O-Palmitoyltransferase (arm), encoded by CPT1A or CPT1C or CPT1B.
- 0.0057438 prot_P50416 [extracellular] + pmet_ELAIDCPT1 [cytosol] => (9E)-octadecenoylcarnitine [cytosol] + CoA [cytosol]. Carnitine O-Palmitoyltransferase (No1), encoded by CPT1A.
- (9E)-octadecenoylcarnitine [cytosol] => (9E)-octadecenoylcarnitine [mitochondria]. Transport of (9E)-Octadecenoylcarnitine, Mitochondrial (EC 2.3.1.21), encoded by SLC25A20.
- (9E)-octadecenoylcarnitine [mitochondria] => (9E)-octadecenoylcarnitine [cytosol]. Transport of (9E)-Octadecenoylcarnitine, Mitochondrial (reversible) (EC 2.3.1.21), encoded by SLC25A20.
- (9E)-octadecenoylcarnitine + CoA => pmet_ELAIDCPT1_REV in the cytosol. Carnitine O-Palmitoyltransferase (reversible) (arm), encoded by CPT1A or CPT1C or CPT1B.
- 0.0057438 prot_P50416 [extracellular] + pmet_ELAIDCPT1_REV [cytosol] => (2E)-octadecenoyl-CoA [cytosol] + L-carnitine [cytosol]. Carnitine O-Palmitoyltransferase (reversible) (No1), encoded by CPT1A.
- (2E)-octadecenoyl-CoA [cytosol] + AMP [cytosol] + PPi [cytosol] + 0.00023148 prot_P33121 [extracellular] => ATP [cytosol] + CoA [cytosol] + elaidate [cytosol]. Fatty-Acid- Coenzyme A Ligase (reversible) (No1), encoded by ACSL1.
- ATP [cytosol] + CoA [cytosol] + elaidate [cytosol] + 0.0095785 prot_P33121 [extracellular] => (2E)-octadecenoyl-CoA [cytosol] + AMP [cytosol] + PPi [cytosol]. Fatty-Acid- Coenzyme A Ligase (No1), encoded by ACSL1.
- L-carnitine + linolenoyl-CoA => pmet_LNLNCACPT1 in the cytosol. Carnitine O-Palmitoyltransferase (arm), encoded by CPT1A or CPT1C or CPT1B.
- 0.0057438 prot_P50416 [extracellular] + pmet_LNLNCACPT1 [cytosol] => CoA [cytosol] + Alpha-Linolenyl Carnitine [cytosol]. Carnitine O-Palmitoyltransferase (No1), encoded by CPT1A.
- Alpha-Linolenyl Carnitine [cytosol] => Alpha-Linolenyl Carnitine [mitochondria]. Transport into the Mitochondria (Carnitine), encoded by SLC25A20.
- Alpha-Linolenyl Carnitine [mitochondria] => Alpha-Linolenyl Carnitine [cytosol]. Transport into the Mitochondria (Carnitine) (reversible), encoded by SLC25A20.
- CoA + Alpha-Linolenyl Carnitine => pmet_LNLNCACPT1_REV in the cytosol. Carnitine O-Palmitoyltransferase (reversible) (arm), encoded by CPT1A or CPT1C or CPT1B.
- 0.0057438 prot_P50416 [extracellular] + pmet_LNLNCACPT1_REV [cytosol] => L-carnitine [cytosol] + linolenoyl-CoA [cytosol]. Carnitine O-Palmitoyltransferase (reversible) (No1), encoded by CPT1A.
- decanoyl-CoA + L-carnitine => pmet_C100CPT1 in the cytosol. Production of Decanoylcarnitine (arm), encoded by CPT1A or CPT1C or CPT1B.
- 0.0057438 prot_P50416 [extracellular] + pmet_C100CPT1 [cytosol] => CoA [cytosol] + Decanoyl Carnitine [cytosol]. Production of Decanoylcarnitine (No1), encoded by CPT1A.
- CoA + Decanoyl Carnitine => pmet_C100CPT1_REV in the cytosol. Production of Decanoylcarnitine (reversible) (arm), encoded by CPT1A or CPT1C or CPT1B.
- 0.0057438 prot_P50416 [extracellular] + pmet_C100CPT1_REV [cytosol] => decanoyl-CoA [cytosol] + L-carnitine [cytosol]. Production of Decanoylcarnitine (reversible) (No1), encoded by CPT1A.
- L-carnitine + Sebacoyl Coenzyme A => pmet_C10DCc in the cytosol. Production of Sebacoylcarnitine (arm), encoded by CPT1A or CPT1C or CPT1B.
- 0.0057438 prot_P50416 [extracellular] + pmet_C10DCc [cytosol] => CoA [cytosol] + Sebacoyl Carnitine [cytosol]. Production of Sebacoylcarnitine (No1), encoded by CPT1A.
- Sebacoyl Carnitine [cytosol] => Sebacoyl Carnitine [peroxisome]. Transport of Sebacoyl Carnitine into Cytosol (reversible), encoded by SLC25A20.
- Sebacoyl Carnitine [peroxisome] => Sebacoyl Carnitine [cytosol]. Transport of Sebacoyl Carnitine into Cytosol, encoded by SLC25A20.
- CoA + Sebacoyl Carnitine => pmet_C10DCc_REV in the cytosol. Production of Sebacoylcarnitine (reversible) (arm), encoded by CPT1A or CPT1C or CPT1B.
- 0.0057438 prot_P50416 [extracellular] + pmet_C10DCc_REV [cytosol] => L-carnitine [cytosol] + Sebacoyl Coenzyme A [cytosol]. Production of Sebacoylcarnitine (reversible) (No1), encoded by CPT1A.
- L-carnitine + (S)-hydroxydecanoyl-CoA => pmet_C10OHc in the cytosol. Production of 3-Ohdecanoylcarnitinec (arm), encoded by CPT1A or CPT1C or CPT1B.
- 0.0057438 prot_P50416 [extracellular] + pmet_C10OHc [cytosol] => CoA [cytosol] + 3-Hydroxydecanoylcarnitine [cytosol]. Production of 3-Ohdecanoylcarnitinec (No1), encoded by CPT1A.
- CoA + 3-Hydroxydecanoylcarnitine => pmet_C10OHc_REV in the cytosol. Production of 3-Ohdecanoylcarnitinec (reversible) (arm), encoded by CPT1A or CPT1C or CPT1B.
- 0.0057438 prot_P50416 [extracellular] + pmet_C10OHc_REV [cytosol] => L-carnitine [cytosol] + (S)-hydroxydecanoyl-CoA [cytosol]. Production of 3-Ohdecanoylcarnitinec (reversible) (No1), encoded by CPT1A.
- (S)-hydroxydecanoyl-CoA [cytosol] => (S)-hydroxydecanoyl-CoA [mitochondria]. Transport of (S)-3-Hydroxydecanoyl Coenzyme A from Mitochondria into the Cytosol (reversible), encoded by DBI.
- (S)-hydroxydecanoyl-CoA [mitochondria] => (S)-hydroxydecanoyl-CoA [cytosol]. Transport of (S)-3-Hydroxydecanoyl Coenzyme A from Mitochondria into the Cytosol, encoded by DBI.
- lauroyl-CoA + L-carnitine => pmet_C120CPT1 in the cytosol. Production of Dodecanoylcarnitine (arm), encoded by CPT1A or CPT1C or CPT1B.
- 0.0057438 prot_P50416 [extracellular] + pmet_C120CPT1 [cytosol] => CoA [cytosol] + Lauroyl Carnitine [cytosol]. Production of Dodecanoylcarnitine (No1), encoded by CPT1A.
- CoA + Lauroyl Carnitine => pmet_C120CPT1_REV in the cytosol. Production of Dodecanoylcarnitine (reversible) (arm), encoded by CPT1A or CPT1C or CPT1B.
- 0.0057438 prot_P50416 [extracellular] + pmet_C120CPT1_REV [cytosol] => lauroyl-CoA [cytosol] + L-carnitine [cytosol]. Production of Dodecanoylcarnitine (reversible) (No1), encoded by CPT1A.
- L-carnitine + (S)-3-hydroxydodecanoyl-CoA => pmet_C12OHc in the cytosol. Production of 3-Ohdodecanoylcarnitinec (arm), encoded by CPT1A or CPT1C or CPT1B.
- 0.0057438 prot_P50416 [extracellular] + pmet_C12OHc [cytosol] => CoA [cytosol] + 3-Hydroxydodecanoylcarnitine [cytosol]. Production of 3-Ohdodecanoylcarnitinec (No1), encoded by CPT1A.
- CoA + 3-Hydroxydodecanoylcarnitine => pmet_C12OHc_REV in the cytosol. Production of 3-Ohdodecanoylcarnitinec (reversible) (arm), encoded by CPT1A or CPT1C or CPT1B.
- 0.0057438 prot_P50416 [extracellular] + pmet_C12OHc_REV [cytosol] => L-carnitine [cytosol] + (S)-3-hydroxydodecanoyl-CoA [cytosol]. Production of 3-Ohdodecanoylcarnitinec (reversible) (No1), encoded by CPT1A.
- (S)-3-hydroxydodecanoyl-CoA [cytosol] => (S)-3-hydroxydodecanoyl-CoA [mitochondria]. Transport of (S)-3-Hydroxydodecanoyl Coenzyme A from Mitochondria into the Cytosol (reversible), encoded by DBI.
- (S)-3-hydroxydodecanoyl-CoA [mitochondria] => (S)-3-hydroxydodecanoyl-CoA [cytosol]. Transport of (S)-3-Hydroxydodecanoyl Coenzyme A from Mitochondria into the Cytosol, encoded by DBI.
- L-carnitine + myristoyl-CoA => pmet_C140CPT1 in the cytosol. Production of Myristoylcarnitine (arm), encoded by CPT1A or CPT1C or CPT1B.
- 0.0057438 prot_P50416 [extracellular] + pmet_C140CPT1 [cytosol] => CoA [cytosol] + tetradecanoylcarnitine [cytosol]. Production of Myristoylcarnitine (No1), encoded by CPT1A.
- CoA + tetradecanoylcarnitine => pmet_C140CPT1_REV in the cytosol. Production of Myristoylcarnitine (reversible) (arm), encoded by CPT1A or CPT1C or CPT1B.
- 0.0057438 prot_P50416 [extracellular] + pmet_C140CPT1_REV [cytosol] => L-carnitine [cytosol] + myristoyl-CoA [cytosol]. Production of Myristoylcarnitine (reversible) (No1), encoded by CPT1A.
- L-carnitine + 3-Hydroxy Tetradecenoyl-7 Coenzyme A => pmet_C141OHc in the cytosol. Production of 3-Hydroxytetradecenoyl Carnitine (arm), encoded by CPT1A or CPT1C or CPT1B.
- 0.0057438 prot_P50416 [extracellular] + pmet_C141OHc [cytosol] => CoA [cytosol] + 3-Hydroxy Tetradecenoyl-7-Carnitine [cytosol]. Production of 3-Hydroxytetradecenoyl Carnitine (No1), encoded by CPT1A.
- CoA + 3-Hydroxy Tetradecenoyl-7-Carnitine => pmet_C141OHc_REV in the cytosol. Production of 3-Hydroxytetradecenoyl Carnitine (reversible) (arm), encoded by CPT1A or CPT1C or CPT1B.
- 0.0057438 prot_P50416 [extracellular] + pmet_C141OHc_REV [cytosol] => L-carnitine [cytosol] + 3-Hydroxy Tetradecenoyl-7 Coenzyme A [cytosol]. Production of 3-Hydroxytetradecenoyl Carnitine (reversible) (No1), encoded by CPT1A.
- 3-Hydroxy Tetradecenoyl-7 Coenzyme A [cytosol] => 3-Hydroxy Tetradecenoyl-7 Coenzyme A [mitochondria]. Transport of 3-Hydroxytetradecenoyl Coenzyme A from Mitochondria into Cytosol (reversible), encoded by DBI.
- 3-Hydroxy Tetradecenoyl-7 Coenzyme A [mitochondria] => 3-Hydroxy Tetradecenoyl-7 Coenzyme A [cytosol]. Transport of 3-Hydroxytetradecenoyl Coenzyme A from Mitochondria into Cytosol, encoded by DBI.
- L-carnitine + Tetradecadienoyl Coenzyme A => pmet_C142CPT1 in the cytosol. Production of Tetradecadienoylcarnitine (arm), encoded by CPT1A or CPT1C or CPT1B.
- 0.0057438 prot_P50416 [extracellular] + pmet_C142CPT1 [cytosol] => CoA [cytosol] + Tetradecadienoyl Carnitine [cytosol]. Production of Tetradecadienoylcarnitine (No1), encoded by CPT1A.
- CoA + Tetradecadienoyl Carnitine => pmet_C142CPT1_REV in the cytosol. Production of Tetradecadienoylcarnitine (reversible) (arm), encoded by CPT1A or CPT1C or CPT1B.
- 0.0057438 prot_P50416 [extracellular] + pmet_C142CPT1_REV [cytosol] => L-carnitine [cytosol] + Tetradecadienoyl Coenzyme A [cytosol]. Production of Tetradecadienoylcarnitine (reversible) (No1), encoded by CPT1A.
- L-carnitine + 3-Hydroxy Trans5,8Tetradecadienoyl Coenzyme A => pmet_C142OHc in the cytosol. Production of 3-Hydroxytetradeca Dienoyl Carnitine (arm), encoded by CPT1A or CPT1C or CPT1B.
- 0.0057438 prot_P50416 [extracellular] + pmet_C142OHc [cytosol] => CoA [cytosol] + 3-Hydroxy Trans5,8Tetradecadienoyl Carnitine [cytosol]. Production of 3-Hydroxytetradeca Dienoyl Carnitine (No1), encoded by CPT1A.
- CoA + 3-Hydroxy Trans5,8Tetradecadienoyl Carnitine => pmet_C142OHc_REV in the cytosol. Production of 3-Hydroxytetradeca Dienoyl Carnitine (reversible) (arm), encoded by CPT1A or CPT1C or CPT1B.
- 0.0057438 prot_P50416 [extracellular] + pmet_C142OHc_REV [cytosol] => L-carnitine [cytosol] + 3-Hydroxy Trans5,8Tetradecadienoyl Coenzyme A [cytosol]. Production of 3-Hydroxytetradeca Dienoyl Carnitine (reversible) (No1), encoded by CPT1A.
- 3-Hydroxy Trans5,8Tetradecadienoyl Coenzyme A [cytosol] => 3-Hydroxy Trans5,8Tetradecadienoyl Coenzyme A [mitochondria]. Transport of 3-Hydroxytetradeca Dienoyl Coenzyme A from Mitochondria into Cytosol (reversible), encoded by DBI.
- 3-Hydroxy Trans5,8Tetradecadienoyl Coenzyme A [mitochondria] => 3-Hydroxy Trans5,8Tetradecadienoyl Coenzyme A [cytosol]. Transport of 3-Hydroxytetradeca Dienoyl Coenzyme A from Mitochondria into Cytosol, encoded by DBI.
- L-carnitine + (S)-3-hydroxytetradecanoyl-CoA => pmet_C14OHc in the cytosol. Production of 3-Hydroxytetradecanoylcarnitine (arm), encoded by CPT1A or CPT1C or CPT1B.
- 0.0057438 prot_P50416 [extracellular] + pmet_C14OHc [cytosol] => CoA [cytosol] + 3-Hydroxy-Tetradecanoyl Carnitine [cytosol]. Production of 3-Hydroxytetradecanoylcarnitine (No1), encoded by CPT1A.
- CoA + 3-Hydroxy-Tetradecanoyl Carnitine => pmet_C14OHc_REV in the cytosol. Production of 3-Hydroxytetradecanoylcarnitine (reversible) (arm), encoded by CPT1A or CPT1C or CPT1B.
- 0.0057438 prot_P50416 [extracellular] + pmet_C14OHc_REV [cytosol] => L-carnitine [cytosol] + (S)-3-hydroxytetradecanoyl-CoA [cytosol]. Production of 3-Hydroxytetradecanoylcarnitine (reversible) (No1), encoded by CPT1A.
- (S)-3-hydroxytetradecanoyl-CoA [cytosol] => (S)-3-hydroxytetradecanoyl-CoA [mitochondria]. Transport of (S)-3-Hydroxytetradecanoyl Coenzyme A from Mitochondria into the Cytosol (reversible), encoded by DBI.
- (S)-3-hydroxytetradecanoyl-CoA [mitochondria] => (S)-3-hydroxytetradecanoyl-CoA [cytosol]. Transport of (S)-3-Hydroxytetradecanoyl Coenzyme A from Mitochondria into the Cytosol, encoded by DBI.
- L-carnitine + 3-Hydroxyhexadecenoyl Coenzyme A => pmet_C161OHc in the cytosol. Production of 3-Hydroxyhexadecenoylcarnitine (arm), encoded by CPT1A or CPT1C or CPT1B.
- 0.0057438 prot_P50416 [extracellular] + pmet_C161OHc [cytosol] => CoA [cytosol] + 3-Hydroxyhexadecenoylcarnitine [cytosol]. Production of 3-Hydroxyhexadecenoylcarnitine (No1), encoded by CPT1A.
- CoA + 3-Hydroxyhexadecenoylcarnitine => pmet_C161OHc_REV in the cytosol. Production of 3-Hydroxyhexadecenoylcarnitine (reversible) (arm), encoded by CPT1A or CPT1C or CPT1B.
- 0.0057438 prot_P50416 [extracellular] + pmet_C161OHc_REV [cytosol] => L-carnitine [cytosol] + 3-Hydroxyhexadecenoyl Coenzyme A [cytosol]. Production of 3-Hydroxyhexadecenoylcarnitine (reversible) (No1), encoded by CPT1A.
- 3-Hydroxyhexadecenoyl Coenzyme A [cytosol] => 3-Hydroxyhexadecenoyl Coenzyme A [mitochondria]. Transport of 3-Hydroxyhexadecenoylcoa from Mitochondria into the Cytosol (reversible), encoded by DBI.
- 3-Hydroxyhexadecenoyl Coenzyme A [mitochondria] => 3-Hydroxyhexadecenoyl Coenzyme A [cytosol]. Transport of 3-Hydroxyhexadecenoylcoa from Mitochondria into the Cytosol, encoded by DBI.
- L-carnitine + 3-Hydroxy Trans7,10-Hexadecadienoyl Coenzyme A => pmet_C162OHc in the cytosol. Production of 3-Hydroxy Hexadecadienoyl Carnitine (arm), encoded by CPT1A or CPT1C or CPT1B.
- 0.0057438 prot_P50416 [extracellular] + pmet_C162OHc [cytosol] => CoA [cytosol] + 3-Hydroxy Trans7,10-Hexadecadienoyl Carnitine [cytosol]. Production of 3-Hydroxy Hexadecadienoyl Carnitine (No1), encoded by CPT1A.
- CoA + 3-Hydroxy Trans7,10-Hexadecadienoyl Carnitine => pmet_C162OHc_REV in the cytosol. Production of 3-Hydroxy Hexadecadienoyl Carnitine (reversible) (arm), encoded by CPT1A or CPT1C or CPT1B.
- 0.0057438 prot_P50416 [extracellular] + pmet_C162OHc_REV [cytosol] => L-carnitine [cytosol] + 3-Hydroxy Trans7,10-Hexadecadienoyl Coenzyme A [cytosol]. Production of 3-Hydroxy Hexadecadienoyl Carnitine (reversible) (No1), encoded by CPT1A.
- 3-Hydroxy Trans7,10-Hexadecadienoyl Coenzyme A [cytosol] => 3-Hydroxy Trans7,10-Hexadecadienoyl Coenzyme A [mitochondria]. Transport of 3-Hydroxy Trans7, 10-Hexadecadienoylcoa from Mitochondria into Cytosol (reversible), encoded by DBI.
- 3-Hydroxy Trans7,10-Hexadecadienoyl Coenzyme A [mitochondria] => 3-Hydroxy Trans7,10-Hexadecadienoyl Coenzyme A [cytosol]. Transport of 3-Hydroxy Trans7, 10-Hexadecadienoylcoa from Mitochondria into Cytosol, encoded by DBI.
- L-carnitine + Hexadecanedioyl Coenzyme A => pmet_C16DCc in the cytosol. Production of Hexadecanedioylcarnitine (arm), encoded by CPT1A or CPT1C or CPT1B.
- 0.0057438 prot_P50416 [extracellular] + pmet_C16DCc [cytosol] => CoA [cytosol] + Hexadecanedioic Acid Mono-L-Carnitine Ester [cytosol]. Production of Hexadecanedioylcarnitine (No1), encoded by CPT1A.
- CoA + Hexadecanedioic Acid Mono-L-Carnitine Ester => pmet_C16DCc_REV in the cytosol. Production of Hexadecanedioylcarnitine (reversible) (arm), encoded by CPT1A or CPT1C or CPT1B.
- 0.0057438 prot_P50416 [extracellular] + pmet_C16DCc_REV [cytosol] => L-carnitine [cytosol] + Hexadecanedioyl Coenzyme A [cytosol]. Production of Hexadecanedioylcarnitine (reversible) (No1), encoded by CPT1A.
- Hexadecanedioyl Coenzyme A [cytosol] => Hexadecanedioyl Coenzyme A [endoplasmic reticulum]. Transport of Hexadecanedioyl Coa (reversible), encoded by DBI.
- Hexadecanedioyl Coenzyme A [endoplasmic reticulum] => Hexadecanedioyl Coenzyme A [cytosol]. Transport of Hexadecanedioyl Coa, encoded by DBI.
- Hexadecanedioyl Coenzyme A [endoplasmic reticulum] => Hexadecanedioyl Coenzyme A [peroxisome]. Transport of Hexadecanedioyl Coa, encoded by DBI.
- CoA [peroxisome] + H2O [peroxisome] + NAD+ [peroxisome] + O2 [peroxisome] + Hexadecanedioyl Coenzyme A [peroxisome] + 1.5288e-07 prot_Q08426 [extracellular] + 1.5288e-07 prot_Q15067 [extracellular] + 1.5288e-07 prot_P09110 [extracellular] + 1.5288e-07 prot_P51659 [extracellular] => acetyl-CoA [peroxisome] + H+ [peroxisome] + H2O2 [peroxisome] + NADH [peroxisome] + Tetradecanedioyl Coenzyme A [peroxisome]. Fatty Acid Beta Oxidation (C16Dc->C14Dc), Peroxisomal (No1), encoded by ACAA1 and EHHADH and HSD17B4 and ACOX1.
- CoA [peroxisome] + H2O [peroxisome] + NAD+ [peroxisome] + O2 [peroxisome] + Tetradecanedioyl Coenzyme A [peroxisome] + 1.5288e-07 prot_Q08426 [extracellular] + 1.5288e-07 prot_Q15067 [extracellular] + 1.5288e-07 prot_P09110 [extracellular] + 1.5288e-07 prot_P51659 [extracellular] => acetyl-CoA [peroxisome] + H+ [peroxisome] + H2O2 [peroxisome] + NADH [peroxisome] + Dodecanedioyl Coenzyme A [peroxisome]. Fatty Acid Beta Oxidation (C14Dc->C12Dc), Peroxisomal (No1), encoded by ACAA1 and EHHADH and HSD17B4 and ACOX1.
- H2O [peroxisome] + Dodecanedioyl Coenzyme A [peroxisome] + 1.5964e-07 prot_O14734 [extracellular] => CoA [peroxisome] + H+ [peroxisome] + Dodecanedioic Acid [peroxisome]. Thioesterification of Dodecanedioyl Coenzyme A for Release into Cytosol (No1), encoded by ACOT8.
- CoA [peroxisome] + H2O [peroxisome] + NAD+ [peroxisome] + O2 [peroxisome] + Dodecanedioyl Coenzyme A [peroxisome] + 1.5288e-07 prot_Q08426 [extracellular] + 1.5288e-07 prot_Q15067 [extracellular] + 1.5288e-07 prot_P09110 [extracellular] + 1.5288e-07 prot_P51659 [extracellular] => acetyl-CoA [peroxisome] + H+ [peroxisome] + H2O2 [peroxisome] + NADH [peroxisome] + Sebacoyl Coenzyme A [peroxisome]. Fatty Acid Beta Oxidation (C12Dc->C10Dc), Peroxisomal (No1), encoded by ACAA1 and EHHADH and HSD17B4 and ACOX1.
- acetyl-CoA [peroxisome] + (7Z,10Z,13Z,16Z)-docosatetraenoyl-CoA [peroxisome] + 0.00019841 prot_P09110 [extracellular] => 3-oxo-all-cis-6,9,12,15,18-tetracosapentaenoyl-CoA [peroxisome] + CoA [peroxisome] + 2 H+ [peroxisome]. Acetyl Coenzyme A C-Acyltransferase (reversible) (No1), encoded by ACAA1.
- 3-oxo-all-cis-6,9,12,15,18-tetracosapentaenoyl-CoA [peroxisome] + CoA [peroxisome] + 2 H+ [peroxisome] + 1.8769e-05 prot_P09110 [extracellular] => acetyl-CoA [peroxisome] + (7Z,10Z,13Z,16Z)-docosatetraenoyl-CoA [peroxisome]. Acetyl Coenzyme A C-Acyltransferase (No1), encoded by ACAA1.
- CoA + H2O + NAD+ + O2 + (7Z,10Z,13Z,16Z)-docosatetraenoyl-CoA => pmet_FAOXC2242046x in the peroxisome. Beta Oxidation of Long Chain Fatty Acid (arm), encoded by (ACAA1 and HSD17B4 and ACOX1) or (ACAA1 and EHHADH and ACOX1).
- 1.4172e-06 prot_Q15067 [extracellular] + 1.4172e-06 prot_P09110 [extracellular] + 1.4172e-06 prot_P51659 [extracellular] + pmet_FAOXC2242046x [peroxisome] => acetyl-CoA [peroxisome] + arachidonyl-CoA [peroxisome] + H+ [peroxisome] + H2O2 [peroxisome] + NADH [peroxisome]. Beta Oxidation of Long Chain Fatty Acid (No1), encoded by ACAA1 and HSD17B4 and ACOX1.
- arachidonyl-CoA [peroxisome] + L-carnitine [peroxisome] + 0.0057438 prot_P50416 [extracellular] + 0.0057438 prot_P23786 [extracellular] => CoA [peroxisome] + arachidonyl-carnitine [peroxisome]. Palmitoyl Coenzyme A:L-Carnitine O-Palmitoyltransferase (No1), encoded by CPT1A and CPT2.
- 1.5288e-07 prot_Q08426 [extracellular] + 1.5288e-07 prot_Q15067 [extracellular] + 1.5288e-07 prot_P09110 [extracellular] + pmet_FAOXC2242046x [peroxisome] => acetyl-CoA [peroxisome] + arachidonyl-CoA [peroxisome] + H+ [peroxisome] + H2O2 [peroxisome] + NADH [peroxisome]. Beta Oxidation of Long Chain Fatty Acid (No2), encoded by ACAA1 and EHHADH and ACOX1.
- CoA [peroxisome] + H2O [peroxisome] + NAD+ [peroxisome] + O2 [peroxisome] + Sebacoyl Coenzyme A [peroxisome] + 1.5288e-07 prot_Q08426 [extracellular] + 1.5288e-07 prot_Q15067 [extracellular] + 1.5288e-07 prot_P09110 [extracellular] + 1.5288e-07 prot_P51659 [extracellular] => acetyl-CoA [peroxisome] + H+ [peroxisome] + H2O2 [peroxisome] + NADH [peroxisome] + Suberyl Coenzyme A [peroxisome]. Fatty Acid Beta Oxidation (C10Dc->C8Dc) (No1), encoded by ACAA1 and EHHADH and HSD17B4 and ACOX1.
- CoA [peroxisome] + H2O [peroxisome] + NAD+ [peroxisome] + O2 [peroxisome] + Suberyl Coenzyme A [peroxisome] + 1.5288e-07 prot_Q08426 [extracellular] + 1.5288e-07 prot_Q15067 [extracellular] + 1.5288e-07 prot_P09110 [extracellular] + 1.5288e-07 prot_P51659 [extracellular] => acetyl-CoA [peroxisome] + H+ [peroxisome] + H2O2 [peroxisome] + NADH [peroxisome] + Adipoyl Coenzyme A [peroxisome]. Fatty Acid Beta Oxidation (C8Dc->C6Dc), Peroxisomal (No1), encoded by ACAA1 and EHHADH and HSD17B4 and ACOX1.
- L-carnitine [peroxisome] + Adipoyl Coenzyme A [peroxisome] + 0.00075689 prot_Q9UKG9 [extracellular] => CoA [peroxisome] + Adipoyl Carnitine [peroxisome]. Production of Adipoyl Carnitine (No1), encoded by CROT.
- Adipoyl Carnitine [peroxisome] => Adipoyl Carnitine [cytosol]. Transport of Adipoyl Carnitine into Cytosol, encoded by SLC25A20.
- Adipoyl Carnitine [cytosol] => Adipoyl Carnitine [peroxisome]. Transport of Adipoyl Carnitine into Cytosol (reversible), encoded by SLC25A20.
- CoA [peroxisome] + Adipoyl Carnitine [peroxisome] + 0.00075689 prot_Q9UKG9 [extracellular] => L-carnitine [peroxisome] + Adipoyl Coenzyme A [peroxisome]. Production of Adipoyl Carnitine (reversible) (No1), encoded by CROT.
- H2O [peroxisome] + Adipoyl Coenzyme A [peroxisome] + 1.5964e-07 prot_O14734 [extracellular] => CoA [peroxisome] + H+ [peroxisome] + Adipic Acid [peroxisome]. Thioesterification of Adipoyl Coenzyme A for Release into Cytosol (No1), encoded by ACOT8.
- CoA [peroxisome] + H2O [peroxisome] + NAD+ [peroxisome] + O2 [peroxisome] + Adipoyl Coenzyme A [peroxisome] + 1.5288e-07 prot_Q08426 [extracellular] + 1.5288e-07 prot_Q15067 [extracellular] + 1.5288e-07 prot_P09110 [extracellular] + 1.5288e-07 prot_P51659 [extracellular] => acetyl-CoA [peroxisome] + H+ [peroxisome] + H2O2 [peroxisome] + NADH [peroxisome] + succinyl-CoA [peroxisome]. Fatty Acid Beta Oxidation (C6Dc->C4Dc), Peroxisomal (No1), encoded by ACAA1 and EHHADH and HSD17B4 and ACOX1.
- L-carnitine [peroxisome] + succinyl-CoA [peroxisome] + 0.00075689 prot_Q9UKG9 [extracellular] => CoA [peroxisome] + Succinyl Carnitine [peroxisome]. Production of Succinyl Carnitine (No1), encoded by CROT.
- Succinyl Carnitine [peroxisome] => Succinyl Carnitine [cytosol]. Transport of Succinyl Carnitine into Cytosol, encoded by SLC25A20.
- Succinyl Carnitine [cytosol] => Succinyl Carnitine [peroxisome]. Transport of Succinyl Carnitine into Cytosol (reversible), encoded by SLC25A20.
- CoA [peroxisome] + Succinyl Carnitine [peroxisome] + 0.00075689 prot_Q9UKG9 [extracellular] => L-carnitine [peroxisome] + succinyl-CoA [peroxisome]. Production of Succinyl Carnitine (reversible) (No1), encoded by CROT.
- L-carnitine + 4,8-Dimethylnonanoyl Coenzyme A => pmet_CSNAT2x in the peroxisome. Carnitine Dimethyl Nonanoyl Transferase, Revsible, Peroxisomal (arm), encoded by CROT or CRAT.
- 0.00075689 prot_Q9UKG9 [extracellular] + pmet_CSNAT2x [peroxisome] => CoA [peroxisome] + 4,8-dimethylnonanoylcarnitine [peroxisome]. Carnitine Dimethyl Nonanoyl Transferase, Revsible, Peroxisomal (No1), encoded by CROT.
- CoA + 4,8-dimethylnonanoylcarnitine => pmet_CSNAT2x_REV in the peroxisome. Carnitine Dimethyl Nonanoyl Transferase, Revsible, Peroxisomal (reversible) (arm), encoded by CROT or CRAT.
- 0.00075689 prot_Q9UKG9 [extracellular] + pmet_CSNAT2x_REV [peroxisome] => L-carnitine [peroxisome] + 4,8-Dimethylnonanoyl Coenzyme A [peroxisome]. Carnitine Dimethyl Nonanoyl Transferase, Revsible, Peroxisomal (reversible) (No1), encoded by CROT.
- L-carnitine [peroxisome] + palmitoyl-CoA [peroxisome] + 0.0057438 prot_P50416 [extracellular] + 0.0057438 prot_P23786 [extracellular] => CoA [peroxisome] + L-palmitoylcarnitine [peroxisome]. Palmitoyl Coenzyme A:L-Carnitine O-Palmitoyltransferase (No1), encoded by CPT1A and CPT2.
- CoA [peroxisome] + L-palmitoylcarnitine [peroxisome] + 0.0057438 prot_P50416 [extracellular] + 0.0057438 prot_P23786 [extracellular] => L-carnitine [peroxisome] + palmitoyl-CoA [peroxisome]. Palmitoyl Coenzyme A:L-Carnitine O-Palmitoyltransferase (reversible) (No1), encoded by CPT1A and CPT2.
- L-carnitine [peroxisome] + linoleoyl-CoA [peroxisome] + 0.0057438 prot_P50416 [extracellular] + 0.0057438 prot_P23786 [extracellular] => CoA [peroxisome] + linoleic-carnitine [peroxisome]. Palmitoyl Coenzyme A:L-Carnitine O-Palmitoyltransferase (No1), encoded by CPT1A and CPT2.
- L-carnitine [peroxisome] + Dodecanedioyl Coenzyme A [peroxisome] + 0.00075689 prot_Q9UKG9 [extracellular] => CoA [peroxisome] + Dodecanedioyl Carnitine [peroxisome]. Production of Dodecanedioyl Carnitine (No1), encoded by CROT.
- Dodecanedioyl Carnitine [peroxisome] => Dodecanedioyl Carnitine [cytosol]. Transport of Dodecanedioyl Carnitine into Cytosol, encoded by SLC25A20.
- Dodecanedioyl Carnitine [cytosol] => Dodecanedioyl Carnitine [peroxisome]. Transport of Dodecanedioyl Carnitine into Cytosol (reversible), encoded by SLC25A20.
- CoA [peroxisome] + Dodecanedioyl Carnitine [peroxisome] + 0.00075689 prot_Q9UKG9 [extracellular] => L-carnitine [peroxisome] + Dodecanedioyl Coenzyme A [peroxisome]. Production of Dodecanedioyl Carnitine (reversible) (No1), encoded by CROT.
- L-carnitine [peroxisome] + Sebacoyl Coenzyme A [peroxisome] + 0.00075689 prot_Q9UKG9 [extracellular] => CoA [peroxisome] + Sebacoyl Carnitine [peroxisome]. Production of Sebacoyl Carnitine (No1), encoded by CROT.
- CoA [peroxisome] + Sebacoyl Carnitine [peroxisome] + 0.00075689 prot_Q9UKG9 [extracellular] => L-carnitine [peroxisome] + Sebacoyl Coenzyme A [peroxisome]. Production of Sebacoyl Carnitine (reversible) (No1), encoded by CROT.
- L-carnitine [peroxisome] + Suberyl Coenzyme A [peroxisome] + 0.00075689 prot_Q9UKG9 [extracellular] => CoA [peroxisome] + Suberyl Carnitine [peroxisome]. Production of Suberyl Carnitine (No1), encoded by CROT.
- Suberyl Carnitine [peroxisome] => Suberyl Carnitine [cytosol]. Transport of Suberyl Carnitine into Cytosol, encoded by SLC25A20.
- Suberyl Carnitine [cytosol] => Suberyl Carnitine [peroxisome]. Transport of Suberyl Carnitine into Cytosol (reversible), encoded by SLC25A20.
- CoA [peroxisome] + Suberyl Carnitine [peroxisome] + 0.00075689 prot_Q9UKG9 [extracellular] => L-carnitine [peroxisome] + Suberyl Coenzyme A [peroxisome]. Production of Suberyl Carnitine (reversible) (No1), encoded by CROT.
- H2O [peroxisome] + Suberyl Coenzyme A [peroxisome] + 1.5964e-07 prot_O14734 [extracellular] => CoA [peroxisome] + H+ [peroxisome] + Suberic Acid [peroxisome]. Thioesterification of Suberyl Coenzyme A for Release into Cytosol (No1), encoded by ACOT8.
- H2O + O2 + Suberyl Coenzyme A => pmet_3OHSUBCOAx in the peroxisome. Formation of 3-Hydoxy-Suberyl Coa (arm), encoded by (EHHADH and ACOX1) or (ECH1 and ACOX1).
- 1.5288e-07 prot_Q08426 [extracellular] + 1.5288e-07 prot_Q15067 [extracellular] + pmet_3OHSUBCOAx [peroxisome] => H2O2 [peroxisome] + 3-Hydoxy-Suberyl Coenzyme A [peroxisome]. Formation of 3-Hydoxy-Suberyl Coa (No1), encoded by EHHADH and ACOX1.
- 12.8601 prot_Q15067 [extracellular] + 12.8601 prot_Q13011 [extracellular] + pmet_3OHSUBCOAx [peroxisome] => H2O2 [peroxisome] + 3-Hydoxy-Suberyl Coenzyme A [peroxisome]. Formation of 3-Hydoxy-Suberyl Coa (No2), encoded by ECH1 and ACOX1.
- CoA + Suberyl Carnitine => pmet_C8DCc_REV in the cytosol. Production of Suberylcarnitine (reversible) (arm), encoded by CPT1A or CPT1C or CPT1B.
- 0.0057438 prot_P50416 [extracellular] + pmet_C8DCc_REV [cytosol] => L-carnitine [cytosol] + Suberyl Coenzyme A [cytosol]. Production of Suberylcarnitine (reversible) (No1), encoded by CPT1A.
- L-carnitine + 3-Hydroxyhexadecanoyl Coenzyme A => pmet_C16OHc in the cytosol. Production of 3-Hydroxyhexadecanoylcarnitinec (arm), encoded by CPT1A or CPT1C or CPT1B.
- 0.0057438 prot_P50416 [extracellular] + pmet_C16OHc [cytosol] => CoA [cytosol] + 3-Hydroxyhexadecanoylcarnitine [cytosol]. Production of 3-Hydroxyhexadecanoylcarnitinec (No1), encoded by CPT1A.
- CoA + 3-Hydroxyhexadecanoylcarnitine => pmet_C16OHc_REV in the cytosol. Production of 3-Hydroxyhexadecanoylcarnitinec (reversible) (arm), encoded by CPT1A or CPT1C or CPT1B.
- 0.0057438 prot_P50416 [extracellular] + pmet_C16OHc_REV [cytosol] => L-carnitine [cytosol] + 3-Hydroxyhexadecanoyl Coenzyme A [cytosol]. Production of 3-Hydroxyhexadecanoylcarnitinec (reversible) (No1), encoded by CPT1A.
- 3-Hydroxyhexadecanoyl Coenzyme A [cytosol] => 3-Hydroxyhexadecanoyl Coenzyme A [mitochondria]. Transport of 3-Hydroxyhexadecanoylcoa from Mitochondria into the Cytosol (reversible), encoded by DBI.
- 3-Hydroxyhexadecanoyl Coenzyme A [mitochondria] => 3-Hydroxyhexadecanoyl Coenzyme A [cytosol]. Transport of 3-Hydroxyhexadecanoylcoa from Mitochondria into the Cytosol, encoded by DBI.
- L-carnitine + 3-Hydroxyoctadecadienoyl Coenzyme A => pmet_C182OHc in the cytosol. Production of 3-Hydroxyoctadecadienoylcarnitine (arm), encoded by CPT1A or CPT1C or CPT1B.
- 0.0057438 prot_P50416 [extracellular] + pmet_C182OHc [cytosol] => CoA [cytosol] + 3-Hydroxyoctadecadienoylcarnitine [cytosol]. Production of 3-Hydroxyoctadecadienoylcarnitine (No1), encoded by CPT1A.
- CoA + 3-Hydroxyoctadecadienoylcarnitine => pmet_C182OHc_REV in the cytosol. Production of 3-Hydroxyoctadecadienoylcarnitine (reversible) (arm), encoded by CPT1A or CPT1C or CPT1B.
- 0.0057438 prot_P50416 [extracellular] + pmet_C182OHc_REV [cytosol] => L-carnitine [cytosol] + 3-Hydroxyoctadecadienoyl Coenzyme A [cytosol]. Production of 3-Hydroxyoctadecadienoylcarnitine (reversible) (No1), encoded by CPT1A.
- 3-Hydroxyoctadecadienoyl Coenzyme A [cytosol] => 3-Hydroxyoctadecadienoyl Coenzyme A [mitochondria]. Transport of 3-Hydroxyoctadecadienoyl Coenzyme A from Mitochondria into Cytosol (reversible), encoded by DBI.
- 3-Hydroxyoctadecadienoyl Coenzyme A [mitochondria] => 3-Hydroxyoctadecadienoyl Coenzyme A [cytosol]. Transport of 3-Hydroxyoctadecadienoyl Coenzyme A from Mitochondria into Cytosol, encoded by DBI.
- L-carnitine + (S)-3-Hydroxyoctadecanoyl Coenzyme A => pmet_C18OHc in the cytosol. Production of 3-Hydroxyoctadecanoylcarnitine (arm), encoded by CPT1A or CPT1C or CPT1B.
- 0.0057438 prot_P50416 [extracellular] + pmet_C18OHc [cytosol] => CoA [cytosol] + 3-Hydroxyoctadecanoyl Carnitine [cytosol]. Production of 3-Hydroxyoctadecanoylcarnitine (No1), encoded by CPT1A.
- CoA + 3-Hydroxyoctadecanoyl Carnitine => pmet_C18OHc_REV in the cytosol. Production of 3-Hydroxyoctadecanoylcarnitine (reversible) (arm), encoded by CPT1A or CPT1C or CPT1B.